One subsystem of AGORA2 Streptococcus pneumoniae GA11426, a genome-scale metabolic model of Streptococcus pneumoniae GA11426, version 2.01: 18 reactions and 19 genes.

1. Methyltransferase, EC 2.1.1.-
   5 Methyltetrahydropteroyltri L glutamate + S-Adenosyl-L-homocysteine + H+ ⇌ S-Adenosyl-L-methionine + Tetrahydropteroyltri L glutamate  (cytosol)
   Genes: SPAR23_RS06370
   MetaNetX MNXR29256

2. S-adenosylhomocysteine nucleosidase reversible, EC 3.2.2.9
   S-Adenosyl-L-homocysteine + H2O ⇌ Adenine + S-Ribosyl-L-homocysteine  (cytosol)
   Genes: SPAR23_RS09805 and SPAR23_RS09805
   MetaNetX MNXR579

3. S-ribosylhomocysteine cleavage enzyme, EC 4.4.1.21
   S-Ribosyl-L-homocysteine → 4,5-dihydroxy-2,3-pentanedione + L-homocysteine  (cytosol)
   Genes: SPAR23_RS05085
   MetaNetX MNXR4623

4. Cystathionine Beta-Synthase, EC 4.2.1.22
   L-homocysteine + L-serine → L-cystathionine + H2O  (cytosol)
   Genes: 760764.3.2256_5.peg
   Rhea 10115; KEGG R01290; MetaNetX MNXR97019

5. cystathionine b-lyase, EC 4.4.1.8
   L-cystathionine + H2O → L-homocysteine + Ammonium + Pyruvate  (cytosol)
   Genes: 760764.3.686_18.peg
   MetaNetX MNXR93712

6. 5 methyltetrahydropteroyltriglutamate homocysteine S methyltransferase, EC 2.1.1.14
   5 Methyltetrahydropteroyltri L glutamate + L-homocysteine → L-methionine + Tetrahydropteroyltri L glutamate  (cytosol)
   Genes: 760764.3.600_18.peg
   MetaNetX MNXR7613

7. Methionine Adenosyltransferase, EC 2.5.1.6
   ATP + H2O + L-methionine → S-Adenosyl-L-methionine + phosphate + Diphosphate  (cytosol)
   Genes: SPAR23_RS07145
   Rhea 21083; KEGG R00177; MetaNetX MNXR101407

8. L-methionine-S-oxide reductase, reversible, EC 1.8.4.13, 1.8.4.14
   L-Methionine Sulfoxide + Reduced thioredoxin ⇌ H2O + L-methionine + Oxidized thioredoxin  (cytosol)
   Genes: SPAR23_RS06685 or SPAR23_RS11305
   MetaNetX MNXR83306

9. cysteine synthase (Thiosulfate), EC 2.5.1.47
   O-Acetyl-L-serine + Reduced thioredoxin + thiosulfate(2-) ⇌ Acetate + L-cysteine + H+ + Sulfite + Oxidized thioredoxin  (cytosol)
   Genes: SPAR23_RS14445
   MetaNetX MNXR82091

10. Cysteine Desulfhydrase, EC 4.4.1.1
   L-cysteine + H2O → Hydrogen sulfide + Ammonium + Pyruvate  (cytosol)
   Genes: SPAR23_RS06750
   MetaNetX MNXR82085

11. O-acetylhomoserine (thiol)-lyase, EC 2.5.1.49
   O-Acetyl-L-homoserine + Hydrogen sulfide → Acetate + H+ + L-homocysteine  (cytosol)
   Genes: 760764.3.1527.peg
   MetaNetX MNXR30666

12. cysteine synthase, EC 2.5.1.47
   O-Acetyl-L-serine + Hydrogen sulfide → Acetate + L-cysteine + H+  (cytosol)
   Genes: 760764.3.2256_5.peg
   MetaNetX MNXR30965

13. O-Acetyl-L-homoserine succinate-lyase (adding cysteine), EC 2.5.1.48
   O-Acetyl-L-homoserine + L-cysteine → Acetate + L-cystathionine + H+  (cytosol)
   Genes: 760764.3.1097.peg
   MetaNetX MNXR79604

14. O-succinylhomoserine lyase reversible, EC 4.2.99.9
   L-cysteine + O-Succinyl-L-homoserine ⇌ L-cystathionine + H+ + Succinate  (cytosol)
   Genes: SPAR23_RS08715
   MetaNetX MNXR15065

15. O-succinylhomoserine lyase (elimination), reversible, EC 4.2.99.9
   H2O + O-Succinyl-L-homoserine ⇌ 2-Oxobutanoate + H+ + Ammonium + Succinate  (cytosol)
   Genes: SPAR23_RS08715
   MetaNetX MNXR84197

16. homoserine O-succinyltransferase, EC 2.3.1.46
   L-homoserine + Succinyl-CoA → CoA + O-Succinyl-L-homoserine  (cytosol)
   Genes: 760764.3.1042.peg
   MetaNetX MNXR3051

17. Serine acetyltransferase (EC 2.3.1.30)
   Acetyl-CoA + L-serine → O-Acetyl-L-serine + CoA  (cytosol)
   Genes: 760764.3.2136_3.peg or 760764.3.603_1.peg
   MetaNetX MNXR4808

18. L-Serine Ammonia-Lyase Ec:4.3.1.17
   L-serine → Ammonium + Pyruvate  (cytosol)
   Genes: SPAR23_RS04090 and SPAR23_RS04095
   MetaNetX MNXR84190

Subsystem: Methionine and cysteine metabolism